# Cardiolipin Biosynthesis CL(i-13:0/i-17:0/a-21:0/i-14:0) (SMP0058586, PW059511)

Organism: Homo sapiens
Category: Disease

## Reactions
1. NADH + Dihydroxyacetone phosphate + Hydrogen Ion => NAD + Glycerol 3-phosphate; catalysed by Glycerol-3-phosphate dehydrogenase [NAD(+)], cytoplasmic (GPD1)
2. Isotridecanoyl-CoA + Glycerol 3-phosphate => Coenzyme A + LPA(i-13:0/0:0); catalysed by Glycerol-3-phosphate acyltransferase 1, mitochondrial (GPAM)
3. LPA(i-13:0/0:0) + Isoheptadecanoyl-CoA => Coenzyme A + PA(i-13:0/i-17:0); catalysed by 1-acyl-sn-glycerol-3-phosphate acyltransferase epsilon (AGPAT5)
4. Cytidine triphosphate + PA(i-13:0/i-17:0) => CDP-DG(i-13:0/i-17:0) + Pyrophosphate; catalysed by Phosphatidate cytidylyltransferase 2 (CDS2); EC 2.7.7.41
5. CDP-DG(i-13:0/i-17:0) + Glycerol 3-phosphate => Cytidine monophosphate + PGP(i-13:0/i-17:0); catalysed by CDP-diacylglycerol--glycerol-3-phosphate 3-phosphatidyltransferase, mitochondrial (PGS1); EC 2.7.8.5
6. Water + PGP(i-13:0/i-17:0) => PG(i-13:0/i-17:0) + Phosphate; catalysed by Phosphatidylglycerophosphatase and protein-tyrosine phosphatase 1 (PTPMT1)
7. PG(i-13:0/i-17:0) + CDP-DG(a-21:0/i-14:0) => Cytidine monophosphate + CL(i-13:0/i-17:0/a-21:0/i-14:0); catalysed by Cardiolipin synthase (CRLS1)

## Linked pathways
Glycolysis via Dihydroxyacetone phosphate

## Proteins
Phosphatidate cytidylyltransferase 2 (CDS2, O95674); Cardiolipin synthase (CRLS1, Q9UJA2); CDP-diacylglycerol--glycerol-3-phosphate 3-phosphatidyltransferase, mitochondrial (PGS1, Q32NB8); Glycerol-3-phosphate acyltransferase 1, mitochondrial (GPAM, Q9HCL2); Glycerol-3-phosphate dehydrogenase [NAD(+)], cytoplasmic (GPD1, P21695); Phosphatidylglycerophosphatase and protein-tyrosine phosphatase 1 (PTPMT1, Q8WUK0); 1-acyl-sn-glycerol-3-phosphate acyltransferase epsilon (AGPAT5, Q9NUQ2)

## Metabolites
CDP-DG(a-21:0/i-14:0); CDP-DG(i-13:0/i-17:0); CL(i-13:0/i-17:0/a-21:0/i-14:0); Coenzyme A; Cytidine monophosphate; Cytidine triphosphate; Dihydroxyacetone phosphate; Glycerol 3-phosphate; Hydrogen Ion; Isoheptadecanoyl-CoA; Isotridecanoyl-CoA; LPA(i-13:0/0:0); NAD; NADH; PA(i-13:0/i-17:0); PG(i-13:0/i-17:0); PGP(i-13:0/i-17:0); Phosphate; Pyrophosphate; Water

## Summary
Cardiolipin (CL) is an important component of the inner mitochondrial membrane where it constitutes about 20% of the total lipid composition. It is essential for the optimal function of numerous enzymes that are involved in mitochondrial energy metabolism. (Wikipedia) Cardiolipin biosynthesis occurs mainly in the mitochondria, but there also exists an alternative synthesis route for CDP-diacylglycerol that takes place in the endoplasmic reticulum. This second route may supplement this pathway. All membrane-localized enzymes are coloured dark green in the image. First, dihydroxyacetone phosphate (or glycerone phosphate) from glycolysis is used by the cytosolic enzyme glycerol-3-phosphate dehydrogenase [NAD(+)] to synthesize sn-glycerol 3-phosphate. Second, the mitochondrial outer membrane enzyme glycerol-3-phosphate acyltransferase esterifies an acyl-group to the sn-1 position of sn-glycerol 3-phosphate to form 1-acyl-sn-glycerol 3-phosphate (lysophosphatidic acid or LPA). Third, the enzyme 1-acyl-sn-glycerol-3-phosphate acyltransferase converts LPA into phosphatidic acid (PA or 1,2-diacyl-sn-glycerol 3-phosphate) by esterifying an acyl-group to the sn-2 position of the glycerol backbone. PA is then transferred to the inner mitochondrial membrane to continue cardiolipin synthesis. Fourth, magnesium-dependent phosphatidate cytidylyltransferase catalyzes the conversion of PA into CDP-diacylglycerol. Fifth, CDP-diacylglycerol--glycerol-3-phosphate 3-phosphatidyltransferase synthesizes phosphatidylglycerophosphate (PGP). Sixth, phosphatidylglycerophosphatase and protein-tyrosine phosphatase dephosphorylates PGP to form phosphatidylglycerol (PG). Last, cardiolipin synthase catalyzes the synthesis of cardiolipin by transferring a phosphatidyl group from a second CDP-diacylglycerol to PG. It requires a divalent metal cation cofactor. Newly synthesized cardiolipins undergo remodeling, a process carried out by the enzyme tafazzin. A mutated tafazzin gene disrupts this post-synthetic remodeling and causes Barth syndrome (BTHS), an X-linked human disease (PMID: 16973164). BTHS patients seem to lack acyl specificity and consequently, many potential cardiolipin species can exist (PMID: 16226238).

## References
PMID 16678169, PMID 21173190, PMID 22409430, PMID 18238778, PMID 16460752, PMID 24549054, PMID 7772607, PMID 14702039, PMID 17974005